# Cardiolipin Biosynthesis CL(20:2(11Z,14Z)/14:0/22:5(7Z,10Z,13Z,16Z,19Z)/22:6(4Z,7Z,10Z,13Z,16Z,19Z)) (SMP0298637, PW304280)

Organism: Mus musculus
Category: Metabolite Pathway / Metabolic
Propagated by homology from PW222288

## Description
Cardiolipin (CL) is an important component of the inner mitochondrial membrane where it constitutes about 20% of the total lipid composition. It is essential for the optimal function of numerous enzymes that are involved in mitochondrial energy metabolism (Wikipedia). Cardiolipin biosynthesis occurs mainly in the mitochondria, but there also exists an alternative synthesis route for CDP-diacylglycerol that takes place in the endoplasmic reticulum. This second route may supplement this pathway. All membrane-localized enzymes are coloured dark green in the image. First, dihydroxyacetone phosphate (or glycerone phosphate) from glycolysis is used by the cytosolic enzyme glycerol-3-phosphate dehydrogenase [NAD(+)] to synthesize sn-glycerol 3-phosphate. Second, the mitochondrial outer membrane enzyme glycerol-3-phosphate acyltransferase esterifies an acyl-group to the sn-1 position of sn-glycerol 3-phosphate to form 1-acyl-sn-glycerol 3-phosphate (lysophosphatidic acid or LPA). Third, the enzyme 1-acyl-sn-glycerol-3-phosphate acyltransferase converts LPA into phosphatidic acid (PA or 1,2-diacyl-sn-glycerol 3-phosphate) by esterifying an acyl-group to the sn-2 position of the glycerol backbone. PA is then transferred to the inner mitochondrial membrane to continue cardiolipin synthesis. Fourth, magnesium-dependent phosphatidate cytidylyltransferase catalyzes the conversion of PA into CDP-diacylglycerol. Fifth, CDP-diacylglycerol--glycerol-3-phosphate 3-phosphatidyltransferase synthesizes phosphatidylglycerophosphate (PGP). Sixth, phosphatidylglycerophosphatase and protein-tyrosine phosphatase dephosphorylates PGP to form phosphatidylglycerol (PG). Last, cardiolipin synthase catalyzes the synthesis of cardiolipin by transferring a phosphatidyl group from a second CDP-diacylglycerol to PG. It requires a divalent metal cation cofactor.

## Reactions among these elements
1. Dihydroxyacetone phosphate + NADH => Glycerol 3-phosphate + NAD; catalyst: Glycerol-3-phosphate dehydrogenase [NAD(+)], cytoplasmic (Gpd1)
2. Eicosadienoyl-CoA + Glycerol 3-phosphate => Coenzyme A + LysoPA(20:2(11Z,14Z)/0:0); catalyst: Glycerol-3-phosphate acyltransferase (Gpam)

## Proteins
Glycerol-3-phosphate dehydrogenase [NAD(+)], cytoplasmic (Gpd1, P13707); Glycerol-3-phosphate dehydrogenase [NAD(+)], cytoplasmic (Gpd1, Q5DTS5); 1-Acyl-sn-glycerol-3-phosphate acyltransferase epsilon (Agpat5, Q9D1E8); 1-acyl-sn-glycerol-3-phosphate acyltransferase epsilon (Agpat5, Q8CGN6); Phosphatidate cytidylyltransferase 2 (Cds2, Q99L43); Phosphatidate cytidylyltransferase 2 (Cds2, Q6NSU1); CDP-diacylglycerol--glycerol-3-phosphate 3-phosphatidyltransferase, mitochondrial (Pgs1, Q8BHF7); CDP-diacylglycerol--glycerol-3-phosphate 3-phosphatidyltransferase, mitochondrial (Pgs1, Q8R4R7); Phosphatidylglycerophosphatase and protein-tyrosine phosphatase 1 (Ptpmt1, Q66GT5); Phosphatidylglycerophosphatase and protein-tyrosine phosphatase 1 (Ptpmt1, Q9D622); Glycerol-3-phosphate acyltransferase; Cardiolipin synthase

## Genes in the diagram
Gpam, Crls1

## Metabolites
CDP-DG(22:5(7Z,10Z,13Z,16Z,19Z)/22:6(4Z,7Z,10Z,13Z,16Z,19Z)); Coenzyme A; Cytidine monophosphate; Cytidine triphosphate; Dihydroxyacetone phosphate; Eicosadienoyl-CoA; Glycerol 3-phosphate; Hydrogen Ion; LysoPA(20:2(11Z,14Z)/0:0); NAD; NADH; PA(20:2(11Z,14Z)/14:0); PG(16:0/16:0); Phosphate; Pyrophosphate; Tetradecanoyl-CoA ; Water

## References
PMID 3027100, PMID 3755721, PMID 3015943, PMID 1721057, PMID 16682971, PMID 16141072